# Pentose phosphate pathway - Halomonas sp. A40-4
KEGG pathway hspe00030
Organism: Halomonas sp. A40-4 (Prokaryotes > Bacteria > other Gammaproteobacteria > Halomonas)
Projected from a reference pathway through KEGG orthologs, so not all of it need apply to this organism.
Only part of this genome's gene assignments is listed here.
Class: Metabolism > Carbohydrate metabolism

Pentose phosphate pathway, non-oxidative phase, fructose-6P => ribose-5P (module M00007, complete in this genome):
1) D-Fructose 6-phosphate + D-Glyceraldehyde 3-phosphate <=> D-Erythrose 4-phosphate + D-Xylulose 5-phosphate. Reaction R01067.
2) D-Erythrose 4-phosphate + D-Fructose 6-phosphate <=> Sedoheptulose 7-phosphate + D-Glyceraldehyde 3-phosphate. Sedoheptulose 7-phosphate + D-Glyceraldehyde 3-phosphate <=> D-Erythrose 4-phosphate + D-Fructose 6-phosphate (R08575, EC 2.2.1.2). Catalysed by transaldolase: tal (IT895_04210), tal (IT895_05510), tal (IT895_07275), tal (IT895_13130).
3) Sedoheptulose 7-phosphate + D-Glyceraldehyde 3-phosphate <=> D-Ribose 5-phosphate + D-Xylulose 5-phosphate. Reaction R01641.
4) D-Xylulose 5-phosphate <=> D-Ribulose 5-phosphate. D-Ribulose 5-phosphate <=> D-Xylulose 5-phosphate (R01529, EC 5.1.3.1). Catalysed by ribulose-phosphate 3-epimerase: rpe (IT895_06560).
5) D-Ribulose 5-phosphate <=> D-Ribose 5-phosphate. D-Ribose 5-phosphate <=> D-Ribulose 5-phosphate (R01056, EC 5.3.1.6). Catalysed by ribose 5-phosphate isomerase A: rpiA (IT895_00140).

Entner-Doudoroff pathway, glucose-6P => glyceraldehyde-3P + pyruvate (module M00008, complete in this genome):
1) beta-D-Glucose 6-phosphate => D-Glucono-1,5-lactone 6-phosphate. beta-D-Glucose 6-phosphate + NADP+ <=> D-Glucono-1,5-lactone 6-phosphate + NADPH + H+ (R02736, EC 1.1.1.363, 1.1.1.49). Catalysed by glucose-6-phosphate 1-dehydrogenase: zwf (IT895_07380).
2) D-Glucono-1,5-lactone 6-phosphate => 6-Phospho-D-gluconate. D-Glucono-1,5-lactone 6-phosphate + H2O <=> 6-Phospho-D-gluconate (R02035, EC 3.1.1.31). Catalysed by 6-phosphogluconolactonase: pgl (IT895_07385).
3) 6-Phospho-D-gluconate => 2-Dehydro-3-deoxy-6-phospho-D-gluconate. Reaction R02036.
4) 2-Dehydro-3-deoxy-6-phospho-D-gluconate <=> D-Glyceraldehyde 3-phosphate + Pyruvate. Reaction R05605.

Pentose phosphate pathway (Pentose phosphate cycle) (module M00004, partly present):
1) beta-D-Glucose 6-phosphate => D-Glucono-1,5-lactone 6-phosphate. Reaction R02736 (zwf), as in step 1 of module M00008. Alternatively: beta-D-Glucose 6-phosphate + NAD+ <=> D-Glucono-1,5-lactone 6-phosphate + NADH + H+ (R10907, EC 1.1.1.363). Catalysed by glucose-6-phosphate 1-dehydrogenase: zwf.
2) D-Glucono-1,5-lactone 6-phosphate => 6-Phospho-D-gluconate. Reaction R02035 (pgl), as in step 2 of module M00008.
3) 6-Phospho-D-gluconate => D-Ribulose 5-phosphate. Reaction R01528 or R10221.
4) D-Ribulose 5-phosphate <=> D-Xylulose 5-phosphate. Reaction R01529 (rpe), as in step 4 of module M00007.
5) From the product of step 3: D-Ribulose 5-phosphate <=> D-Ribose 5-phosphate. Reaction R01056 (rpiA), as in step 5 of module M00007.
6) D-Ribose 5-phosphate + D-Xylulose 5-phosphate <=> Sedoheptulose 7-phosphate + D-Glyceraldehyde 3-phosphate. Reaction R01641.
7) Sedoheptulose 7-phosphate + D-Glyceraldehyde 3-phosphate <=> D-Erythrose 4-phosphate + D-Fructose 6-phosphate. Reaction R08575 (tal), as in step 2 of module M00007.
8) D-Erythrose 4-phosphate + D-Xylulose 5-phosphate <=> D-Fructose 6-phosphate + D-Glyceraldehyde 3-phosphate. Reaction R01067.
9) D-Fructose 6-phosphate <=> alpha-D-Glucose 6-phosphate. alpha-D-Glucose 6-phosphate <=> D-Fructose 6-phosphate (R13199, EC 5.3.1.9). Catalysed by glucose-6-phosphate isomerase: pgi (IT895_07220), pgi (IT895_07290), pgi (IT895_11415).
10) alpha-D-Glucose 6-phosphate <=> beta-D-Glucose 6-phosphate (R02739, EC 5.3.1.9). Catalysed by glucose-6-phosphate isomerase: pgi.

Further reactions:
- D-Fructose 1,6-bisphosphate <=> D-Glyceraldehyde 3-phosphate. D-Fructose 1,6-bisphosphate <=> Glycerone phosphate + D-Glyceraldehyde 3-phosphate (R01068, EC 4.1.2.13). Catalysed by fructose-bisphosphate aldolase, class I: IT895_16610.
- alpha-D-Glucose 6-phosphate <=> beta-D-Fructose 6-phosphate (R02740, EC 5.3.1.9). Catalysed by glucose-6-phosphate isomerase: pgi.
- alpha-D-Ribose 1-phosphate <=> D-Ribose 5-phosphate (R01057, EC 5.4.2.7). Catalysed by phosphopentomutase: IT895_13650.
- 2-Deoxy-D-ribose 1-phosphate <=> 2-Deoxy-D-ribose 5-phosphate (R02749, EC 5.4.2.7). Catalysed by phosphopentomutase: IT895_13650.
- 2-Deoxy-D-ribose 5-phosphate <=> D-Glyceraldehyde 3-phosphate. 2-Deoxy-D-ribose 5-phosphate <=> D-Glyceraldehyde 3-phosphate + Acetaldehyde (R01066, EC 4.1.2.4). Catalysed by deoxyribose-phosphate aldolase: deoC (IT895_13640).

Modules complete in this genome:
- Pentose phosphate pathway, non-oxidative phase, fructose-6P => ribose-5P (M00007)
- Entner-Doudoroff pathway, glucose-6P => glyceraldehyde-3P + pyruvate (M00008)
